NtL1_transposed_filled_constrained (YahyaFarooqi/AntiGEM): Fatty acid synthesis
Organism: Bacillus subtilis subsp. subtilis str. 168
7 reactions and 9 genes.
The model file names no subsystems; reactions are grouped by the subsystem or pathway that their identifiers have in BiGG, VMH, KEGG or MetaCyc, so a group may be only a fragment of its pathway.

- 14 H+ + Isobutyryl-CoA + 5 Malonyl CoA + 10 NADPH => 5 CO2 + 6 CoA + Fatty acid (Iso-C14:0) + 4 H2O + 10 NADP+ in the cytosol. B-ketoacyl synthetase (Iso-C14:0) (EC 2.3.1.41), encoded by (fabD and fabF and fabG and fabHA and fabI and ycsD) or (fabD and fabF and fabG and fabHB and fabL and fabZ).
- Acetyl-CoA + 23 H+ + 8 Malonyl CoA + 16 NADPH => 8 CO2 + 9 CoA + 7 H2O + 16 NADP+ + Octadecanoate (n-C18:0) in the cytosol. B-ketoacyl synthetase (octadecanoate) (EC 2.3.1.41), encoded by (fabD and fabF and fabG and fabHA and fabI and ycsD) or (fabD and fabF and fabG and fabHB and fabL and fabZ).
- 14 H+ + Isovaleryl-CoA + 5 Malonyl CoA + 10 NADPH => 5 CO2 + 6 CoA + Fatty acid (Iso-C15:0) + 4 H2O + 10 NADP+ in the cytosol. B-ketoacyl synthetase (Iso-C15:0) (EC 2.3.1.41), encoded by (fabD and fabF and fabG and fabHB and fabL and fabZ) or (fabD and fabF and fabG and fabHA and fabI and ycsD).
- 2-Methylbutanoyl-CoA + 14 H+ + 5 Malonyl CoA + 10 NADPH => 5 CO2 + 6 CoA + Fatty acid (Anteiso-C15:0) + 4 H2O + 10 NADP+ in the cytosol. B-ketoacyl synthetase (Anteiso-C15:0) (EC 2.3.1.41), encoded by (fabD and fabF and fabG and fabHA and fabI and ycsD) or (fabD and fabF and fabG and fabHB and fabL and fabZ).
- 17 H+ + Isobutyryl-CoA + 6 Malonyl CoA + 12 NADPH => 6 CO2 + 7 CoA + Fatty acid (iso-C16:0) + 5 H2O + 12 NADP+ in the cytosol. B-ketoacyl synthetase (Iso-C16:0) (EC 2.3.1.41), encoded by (fabD and fabF and fabG and fabHA and fabI and ycsD) or (fabD and fabF and fabG and fabHB and fabL and fabZ).
- 17 H+ + Isovaleryl-CoA + 6 Malonyl CoA + 12 NADPH => 6 CO2 + 7 CoA + Fatty acid (Iso-C17:0) + 5 H2O + 12 NADP+ in the cytosol. B-ketoacyl synthetase (Iso-C17:0) (EC 2.3.1.41), encoded by (fabD and fabF and fabG and fabHA and fabI and ycsD) or (fabD and fabF and fabG and fabHB and fabL and fabZ).
- 2-Methylbutanoyl-CoA + 17 H+ + 6 Malonyl CoA + 12 NADPH => 6 CO2 + 7 CoA + Fatty acid (Anteiso-C17:0) + 5 H2O + 12 NADP+ in the cytosol. B-ketoacyl synthetase (Anteiso-C17:0) (EC 2.3.1.41), encoded by (fabD and fabF and fabG and fabI and ycsD) or (fabD and fabF and fabG and fabHB and fabL and fabZ).